# Cardiolipin Biosynthesis CL(18:0/22:6(4Z,7Z,10Z,13Z,16Z,19Z)/22:6(4Z,7Z,10Z,13Z,16Z,19Z)/20:5(5Z,8Z,11Z,14Z,17Z)) (SMP0651670)

Organism: Rattus norvegicus
Category: Metabolite Pathway / Metabolic

## Description
Cardiolipin (CL) is an important component of the inner mitochondrial membrane where it constitutes about 20% of the total lipid composition. It is essential for the optimal function of numerous enzymes that are involved in mitochondrial energy metabolism (Wikipedia). Cardiolipin biosynthesis occurs mainly in the mitochondria, but there also exists an alternative synthesis route for CDP-diacylglycerol that takes place in the endoplasmic reticulum. This second route may supplement this pathway. All membrane-localized enzymes are coloured dark green in the image. First, dihydroxyacetone phosphate (or glycerone phosphate) from glycolysis is used by the cytosolic enzyme glycerol-3-phosphate dehydrogenase [NAD(+)] to synthesize sn-glycerol 3-phosphate. Second, the mitochondrial outer membrane enzyme glycerol-3-phosphate acyltransferase esterifies an acyl-group to the sn-1 position of sn-glycerol 3-phosphate to form 1-acyl-sn-glycerol 3-phosphate (lysophosphatidic acid or LPA). Third, the enzyme 1-acyl-sn-glycerol-3-phosphate acyltransferase converts LPA into phosphatidic acid (PA or 1,2-diacyl-sn-glycerol 3-phosphate) by esterifying an acyl-group to the sn-2 position of the glycerol backbone. PA is then transferred to the inner mitochondrial membrane to continue cardiolipin synthesis. Fourth, magnesium-dependent phosphatidate cytidylyltransferase catalyzes the conversion of PA into CDP-diacylglycerol. Fifth, CDP-diacylglycerol--glycerol-3-phosphate 3-phosphatidyltransferase synthesizes phosphatidylglycerophosphate (PGP). Sixth, phosphatidylglycerophosphatase and protein-tyrosine phosphatase dephosphorylates PGP to form phosphatidylglycerol (PG). Last, cardiolipin synthase catalyzes the synthesis of cardiolipin by transferring a phosphatidyl group from a second CDP-diacylglycerol to PG. It requires a divalent metal cation cofactor.

## References
PMID 15057822, PMID 22673903, PMID 15489334, PMID 15632090